Exchange in an organism or community that the file does not name
Subsystem of iEZ481_Glucose-MOPS (JuBiotech/Supplement_to_Heinzel_et_al._MaxEnt_2024), a genome-scale metabolic model of an organism or community that the file does not name. It holds 78 reactions and 12 genes.

reaction | equation | compartment | EC | gene rule | PMID
AC_d | ac [extracellular] <=> ac [cytoplasm] | several | - | AC_in_out | -
LAC_L_d: LAC-L_d | lac-L [extracellular] <=> lac-L [cytoplasm] | several | - | LLAC_in_out | -
ITN_d | itn [extracellular] <=> itn [cytoplasm] | several | - | - | -
GAL_d | gal [extracellular] <=> gal [cytoplasm] | several | - | GLAC_in_out | -
GLYC_R_d: GLYC-R_d | glyc-R [extracellular] <=> glyc-R [cytoplasm] | several | - | GLYR_in_out | -
ASN_d | asn-L [extracellular] <=> asn-L [cytoplasm] | several | - | ASN_in_out | -
ASP_d | asp-L [extracellular] <=> asp-L [cytoplasm] | several | - | ASP_in_out | -
GLY_d | gly [extracellular] <=> gly [cytoplasm] | several | - | GLY_in_out | -
CYS_d: L-cysteine | cys-L [extracellular] <=> cys-L [cytoplasm] | several | 4.2.1.22, 4.4.1.1 | CYS_in_out | -
HIS_d | his-L [extracellular] <=> his-L [cytoplasm] | several | - | HIS_in_out | -
PPI_d | ppi [extracellular] => ppi [cytoplasm] | several | - | PPI_in_out | - Closed in the default model.
PYR_d | pyr [extracellular] <=> pyr [cytoplasm] | several | - | PYR_transport | -
FRU_d | fru [cytoplasm] => fru [extracellular] | several | - | FRU_out | -
GAM_d | gam [extracellular] => gam [cytoplasm] | several | - | - | - Closed in the default model.
Boundary reactions, extracellular, leaves the system: 4abut; ac; acgam; ala-L; arg-L; asn-L; asp-L; cit; cys-L; etoh; for; fru; fum; gal; glcn; gln-L; glu-L; gly; glyc; his-L; ile-L; lac-D; lac-L; leu-L; lys-L; mal-L; man; met-L; no2; no3; orn; phe-L; pant-R; pro-L; pyr; rib-D; ser-L; suc; sucr; thr-L; tre; trp-L; tyr-L; ura; urea; val-L; xyl-D; ppa.
Boundary reactions, extracellular, both ways: co2; fe2; h2o; na; nh3; o2; ppi; so3; ncam; btn.
Boundary reactions, extracellular, enters the system: glc-D.
Boundary reactions, extracellular, closed by default: itn; gam; ara; pca.
Boundary reactions, cytoplasm, closed by default: pi.

Genes: AC_in_out, LLAC_in_out, GLAC_in_out, GLYR_in_out, ASN_in_out, ASP_in_out, GLY_in_out, CYS_in_out, HIS_in_out, PPI_in_out, PYR_transport, FRU_out